Sterol Biosynthesis in Staphylococcus aureus subsp. aureus N315
Subsystem of Becker2005 - Genome-scale metabolic network of Staphylococcus aureus (iSB619) (MetExplore/tool-SBML2MetexploreJsonGraph), a genome-scale metabolic model of Staphylococcus aureus subsp. aureus N315. It holds 6 reactions and 3 genes.
The model file names no subsystems; reactions are grouped by the subsystem or pathway that their identifiers have in BiGG, VMH, KEGG or MetaCyc, so a group may be only a fragment of its pathway.

- ATP + (R)-Mevalonate => (R)-5-Phosphomevalonate + ADP + H+ in the cytosol. mevalonate kinase (atp) (EC 2.7.1.36), encoded by SA0547.
- (R)-5-Phosphomevalonate + ATP => (R)-5-Diphosphomevalonate + ADP in the cytosol. phosphomevalonate kinase (EC 2.7.4.2), encoded by SA0549.
- (R)-5-Diphosphomevalonate + ATP => ADP + CO2 + Isopentenyl diphosphate + Phosphate in the cytosol. diphosphomevalonate decarboxylase (EC 4.1.1.33), encoded by SA0548.
- CTP + (R)-Mevalonate => (R)-5-Phosphomevalonate + CDP + H+ in the cytosol. mevalonate kinase (ctp) (EC 2.7.1.36), encoded by SA0547.
- GTP + (R)-Mevalonate => (R)-5-Phosphomevalonate + GDP + H+ in the cytosol. mevalonate kinase (gtp) (EC 2.7.1.36), encoded by SA0547.
- (R)-Mevalonate + UTP => (R)-5-Phosphomevalonate + H+ + UDP in the cytosol. mevalonate kinase (utp) (EC 2.7.1.36), encoded by SA0547.